Model Exported from COBRA Toolbox (Diogo-Antunes/MastersProject): Nucleotide Metabolism: Purine Biosynthesis
Organism: an organism or community that the file does not name
37 reactions and 36 genes.

1. Adenylate kinase (ADK1), EC 2.7.4.3
   AMP + ATP <-> 2 ADP  (cytosol)
   Genes: BZO99_RS06915
   Evidence: PMID 23974365, 32194617, 26970054, 29147021, 25527553, 30625152, 29020004

2. Adenylate kinase (Inorganic triphosphate) (ADK2), EC 2.7.4.3
   AMP + Inorganic-triphosphate <-> ADP + Diphosphate  (cytosol)
   Genes: BZO99_RS06915
   Evidence: PMID 23974365, 32194617, 26970054, 29147021, 25527553, 30625152

3. ADPribose diphosphatase (ADPRDP), EC 3.6.1.13
   ADPribose + H2O-H2O -> AMP + 2 H+ + Alpha-D-Ribose-5-phosphate  (cytosol)
   Genes: BZO99_RS03205 or BZO99_RS10645 or BZO99_RS00835 or BZO99_RS01805
   Evidence: PMID 23974365, 32194617, 26970054, 29147021, 25527553

4. Phosphopentomutase (PPM), EC 5.4.2.2, 5.4.2.7
   Alpha-D-Ribose-1-phosphate <-> Alpha-D-Ribose-5-phosphate  (cytosol)
   Genes: BZO99_RS04835
   Evidence: PMID 23974365, 32194617, 29020004

5. Adenine phosphoribosyltransferase (ADPT), EC 2.4.2.7, 2.4.2.8
   Adenine + 5-Phospho-alpha-D-ribose-1-diphosphate -> AMP + Diphosphate  (cytosol)
   Genes: BZO99_RS08970 or BZO99_RS05880
   Evidence: PMID 23974365, 32194617, 26970054, 29147021, 25527553, 30625152, 29020004

6. Deoxyadenylate kinase (DADK), EC 2.7.4.11, 2.7.4.13, 2.7.4.3
   ATP + DAMP <-> ADP + DADP  (cytosol)
   Genes: BZO99_RS06915
   Evidence: PMID 23974365, 32194617, 30625152, 29020004

7. DATP:pyruvate O2-phosphotransferase Purine metabolism EC:2.7.1.40 (r0280)
   DADP + H+ + Phosphoenolpyruvate -> DATP + Pyruvate  (cytosol)
   Genes: BZO99_RS08300
   Evidence: PMID 29147021

8. Deoxyguanylate kinase (dGMP:ATP) (DGK1), EC 2.7.4.8
   ATP + DGMP <-> ADP + DGDP  (cytosol)
   Genes: BZO99_RS10625
   Evidence: PMID 32194617, 29147021, 25527553, 29020004

9. DGTP:pyruvate 2-O-phosphotransferase, cytosol (AGPOP), EC 2.7.1.40
   DGDP + H+ + Phosphoenolpyruvate -> DGTP + Pyruvate  (cytosol)
   Genes: BZO99_RS08300
   Evidence: PMID 29147021

10. GDP diphosphokinase (GDPDPK), EC 2.7.6.5
   ATP + GDP -> AMP + H+ + Guanosine 3',5'-bis(diphosphate)  (cytosol)
   Genes: BZO99_RS08615
   Evidence: PMID 29147021, 29020004

11. Guanosine-3',5'-bis(diphosphate) 3'-diphosphatase (PPGPPDP), EC 3.1.7.2
   H2O-H2O + Guanosine 3',5'-bis(diphosphate) -> GDP + Diphosphate  (cytosol)
   Genes: BZO99_RS08615
   Evidence: PMID 29147021, 29020004

12. GTP diphosphokinase (GTPDPK), EC 2.7.6.5
   ATP + GTP -> AMP + Guanosine 3'-diphosphate 5'-triphosphate + H+  (cytosol)
   Genes: BZO99_RS02055 or BZO99_RS08615
   Evidence: PMID 23974365, 32194617, 26970054, 29147021, 25527553, 30625152

13. Guanosine 3'-diphosphate 5'-triphosphate 3'-diphosphatase (GDPTPDP), EC 3.1.7.2
   Guanosine 3'-diphosphate 5'-triphosphate + H2O-H2O -> GTP + Diphosphate  (cytosol)
   Genes: BZO99_RS08615
   Evidence: PMID 29020004

14. Guanosine-5'-triphosphate,3'-diphosphate diphosphatase (GTPDPDP), EC 3.6.1.11, 3.6.1.40
   Guanosine 3'-diphosphate 5'-triphosphate + H2O-H2O -> H+ + Phosphate + Guanosine 3',5'-bis(diphosphate)  (cytosol)
   Genes: BZO99_RS03560
   Evidence: PMID 29147021

15. Guanine phosphoribosyltransferase (GUAPRT), EC 2.4.2.22, 2.4.2.7, 2.4.2.8
   Guanine + 5-Phospho-alpha-D-ribose-1-diphosphate -> GMP + Diphosphate  (cytosol)
   Genes: BZO99_RS10325 or BZO99_RS08970
   Evidence: PMID 23974365, 32194617, 26970054, 29147021, 25527553, 30625152, 29020004

16. GMP reductase (GMPR), EC 1.7.1.7
   GMP + 2 H+ + Nicotinamide-adenine-dinucleotide-phosphate-reduced -> IMP + Nicotinamide-adenine-dinucleotide-phosphate + Ammonium  (cytosol)
   Genes: BZO99_RS01140
   Evidence: PMID 23974365, 32194617, 26970054, 25527553, 29020004

17. Adenylosuccinate synthase (ADSS), EC 6.3.4.4
   L-Aspartate + GTP + IMP -> N6-(1,2-Dicarboxyethyl)-AMP + GDP + 2 H+ + Phosphate  (cytosol)
   Genes: BZO99_RS07340
   Evidence: PMID 23974365, 32194617, 26970054, 29147021, 25527553, 30625152, 29020004

18. Adenylsuccinate lyase (ADSL1r), EC 4.3.2.2
   N6-(1,2-Dicarboxyethyl)-AMP -> AMP + Fumarate  (cytosol)
   Genes: BZO99_RS01905
   Evidence: PMID 23974365, 32194617, 26970054, 29147021, 25527553, 30625152, 29020004

19. IMP cyclohydrolase (IMPC), EC 2.1.2.3, 3.5.4.10
   H2O-H2O + IMP <-> 5-Formamido-1-(5-phospho-D-ribosyl)imidazole-4-carboxamide  (cytosol)
   Genes: BZO99_RS10330
   Evidence: PMID 23974365, 32194617, 26970054, 29147021, 25527553, 30625152, 29020004

20. Phosphoribosylaminoimidazolecarboxamide formyltransferase (AICART), EC 2.1.2.3
   10-Formyltetrahydrofolate + 5-Amino-1-(5-Phospho-D-ribosyl)imidazole-4-carboxamide <-> 5-Formamido-1-(5-phospho-D-ribosyl)imidazole-4-carboxamide + 5,6,7,8-Tetrahydrofolate  (cytosol)
   Genes: BZO99_RS10330
   Evidence: PMID 23974365, 32194617, 26970054, 29147021, 25527553, 30625152, 29020004

21. Phosphoribosylglycinamide formyltransferase (GARFT), EC 2.1.2.2
   10-Formyltetrahydrofolate + N1-(5-Phospho-D-ribosyl)glycinamide <-> N2-Formyl-N1-(5-phospho-D-ribosyl)glycinamide + H+ + 5,6,7,8-Tetrahydrofolate  (cytosol)
   Genes: BZO99_RS10305
   Evidence: PMID 23974365, 32194617, 26970054, 29147021, 25527553, 29020004

22. Phosphoribosylformylglycinamidine synthase (PRFGS_1), EC 6.3.5.3
   ATP + N2-Formyl-N1-(5-phospho-D-ribosyl)glycinamide + L-Glutamine + H2O-H2O -> ADP + 2-(Formamido)-N1-(5-phospho-D-ribosyl)acetamidine + L-Glutamate + 2 H+ + Phosphate  (cytosol)
   Genes: BZO99_RS10260 and BZO99_RS10265 and BZO99_RS10270
   Evidence: PMID 23974365, 26970054, 29147021, 25527553, 30625152, 29020004

23. Phosphoribosylaminoimidazole synthetase (PRAIS_1), EC 6.3.3.1
   ATP + 2-(Formamido)-N1-(5-phospho-D-ribosyl)acetamidine -> ADP + 5-amino-1-(5-phospho-D-ribosyl)imidazole + H+ + Phosphate  (cytosol)
   Genes: BZO99_RS10300
   Evidence: PMID 23974365, 32194617, 26970054, 29147021, 25527553, 30625152, 29020004

24. Phosphoribosylaminoimidazole carboxylase (bicarbonate) (AIRC2), EC 6.3.4.18
   5-amino-1-(5-phospho-D-ribosyl)imidazole + ATP + Bicarbonate -> 5-phosphoribosyl-5-carboxyaminoimidazole + ADP + H+ + Phosphate  (cytosol)
   Genes: BZO99_RS05845
   Evidence: PMID 29147021, 30625152, 29020004

25. Phosphoribosylaminoimidazole carboxylase (mutase rxn) (AIRC3), EC 5.4.99.18
   5-amino-1-(5-phospho-D-ribosyl)imidazole-4-carboxylate <-> 5-phosphoribosyl-5-carboxyaminoimidazole  (cytosol)
   Genes: BZO99_RS05850
   Evidence: PMID 29147021, 30625152, 29020004

26. Phosphoribosylaminoimidazole carboxylase (AIRCr), EC 4.1.1.21
   5-amino-1-(5-phospho-D-ribosyl)imidazole + CO2 -> 5-amino-1-(5-phospho-D-ribosyl)imidazole-4-carboxylate + H+  (cytosol)
   Genes: BZO99_RS05850 and BZO99_RS05845
   Evidence: PMID 23974365, 32194617, 26970054, 29147021, 25527553, 30625152

27. Phosphoribosylaminoimidazolesuccinocarboxamide synthase (PRASCSi), EC 6.3.2.6
   5-amino-1-(5-phospho-D-ribosyl)imidazole-4-carboxylate + L-Aspartate + ATP <-> (S)-2-[5-Amino-1-(5-phospho-D-ribosyl)imidazole-4-carboxamido]succinate + ADP + H+ + Phosphate  (cytosol)
   Genes: BZO99_RS10255
   Evidence: PMID 23974365, 32194617, 26970054, 29147021, 25527553, 30625152, 29020004

28. Adenylosuccinate lyase (ADSL2r), EC 4.3.2.2
   (S)-2-[5-Amino-1-(5-phospho-D-ribosyl)imidazole-4-carboxamido]succinate -> 5-Amino-1-(5-Phospho-D-ribosyl)imidazole-4-carboxamide + Fumarate  (cytosol)
   Genes: BZO99_RS01905
   Evidence: PMID 23974365, 32194617, 26970054, 29147021, 25527553, 30625152, 29020004

29. IMP dehydrogenase (IMPD), EC 1.1.1.205
   H2O-H2O + IMP + Nicotinamide-adenine-dinucleotide -> H+ + Nicotinamide-adenine-dinucleotide-reduced + Xanthosine-5'-phosphate  (cytosol)
   Genes: BZO99_RS02790
   Evidence: PMID 23974365, 32194617, 26970054, 29147021, 25527553, 30625152, 29020004

30. GMP synthase (ammonium) (GMPS), EC 6.3.5.2
   ATP + Ammonium + Xanthosine-5'-phosphate -> AMP + GMP + 2 H+ + Diphosphate  (cytosol)
   Genes: BZO99_RS05725
   Evidence: PMID 29020004

31. 5'-nucleotidase (GMP) (NTD9), EC 3.1.3.5
   GMP + H2O-H2O -> Guanosine + Phosphate  (cytosol)
   Genes: BZO99_RS02995
   Evidence: PMID 29147021, 30625152, 29020004

32. GMP synthase (glutamine) (GMPS2), EC 6.3.5.2
   ATP + L-Glutamine + H2O-H2O + Xanthosine-5'-phosphate -> AMP + L-Glutamate + GMP + 2 H+ + Diphosphate  (cytosol)
   Genes: BZO99_RS05725
   Evidence: PMID 23974365, 32194617, 26970054, 29147021, 25527553, 30625152, 29020004

33. 5'-nucleotidase (XMP) (NTD10), EC 3.1.3.5
   H2O-H2O + Xanthosine-5'-phosphate -> Phosphate + Xanthosine  (cytosol)
   Genes: BZO99_RS02995
   Evidence: PMID 29147021, 30625152

34. 5'-nucleotidase (IMP) (NTD11), EC 3.1.3.5, 3.1.3.99
   H2O-H2O + IMP -> Inosine + Phosphate  (cytosol)
   Genes: BZO99_RS02995
   Evidence: PMID 29147021

35. 5'-nucleotidase (AMP) (NTD7), EC 3.1.3.5
   AMP + H2O-H2O -> Adenosine + Phosphate  (cytosol)
   Genes: BZO99_RS02995
   Evidence: PMID 29147021, 29020004

36. Nucleoside-triphosphatase (GTP) (NTP3), EC 3.6.1.15, 3.6.1.5, 3.6.5.1, 3.6.5.2, 3.6.5.3, 3.6.5.4, 3.6.5.5, 3.6.5.6
   GTP + H2O-H2O -> GDP + H+ + Phosphate  (cytosol)
   Genes: BZO99_RS01630 or BZO99_RS02115 or BZO99_RS02570 or BZO99_RS10440 or BZO99_RS02775 or BZO99_RS03315
   Evidence: PMID 29147021, 29020004

37. Phosphoribosylglycinamide synthase (PRAGSr), EC 6.3.4.13
   ATP + Glycine + 5-Phospho-beta-D-ribosylamine -> ADP + N1-(5-Phospho-D-ribosyl)glycinamide + H+ + Phosphate  (cytosol)
   Genes: BZO99_RS05855
   Evidence: PMID 23974365, 32194617, 26970054, 29147021, 25527553, 29020004

Genes: BZO99_RS06915, BZO99_RS03205, BZO99_RS10645, BZO99_RS00835, BZO99_RS01805, BZO99_RS08970, BZO99_RS05880, BZO99_RS01905, BZO99_RS07340, BZO99_RS08300, BZO99_RS10330, BZO99_RS05845, BZO99_RS05850, BZO99_RS10625, BZO99_RS10305, BZO99_RS08615, BZO99_RS01140, BZO99_RS05725, BZO99_RS03560, BZO99_RS02055, BZO99_RS10325, BZO99_RS02790, BZO99_RS02995, BZO99_RS01630, BZO99_RS02115, BZO99_RS02570, BZO99_RS10440, BZO99_RS02775, BZO99_RS03315, BZO99_RS04835, BZO99_RS05855, BZO99_RS10300, BZO99_RS10255, BZO99_RS10260, BZO99_RS10265, BZO99_RS10270